C_difficile_630 (cumbof/muODE): L-methionine degradation II
Organism: an organism or community that the file does not name
5 reactions and 7 genes.

1. L-methionine methanethiol-lyase (deaminating;2-oxobutanoate-forming) (rxn00456_c0), EC 4.4.1.11
   H2O + L-Methionine => NH3 + MTTL + 2-Oxobutyrate  (cytosol)
   Genes: NC_009089_1_1890 or NC_009089_1_3710
   KEGG R00654; MetaNetX MNXR101474

2. Selenomethionine methanethiol-lyase (deaminating) (rxn03263_c0), EC 4.4.1.11
   H2O + Selenomethionine <=> NH3 + 2-Oxobutyrate + Methaneselenol  (cytosol)
   Genes: NC_009089_1_1890 or NC_009089_1_2790 or NC_009089_1_2828 or NC_009089_1_3141 or NC_009089_1_3353 or NC_009089_1_3569 or NC_009089_1_3710
   KEGG R04770; MetaNetX MNXR109104

3. L-methionine methanethiol-lyase (rxn14359_c0), EC 4.4.1.11
   L-Methionine <=> MTTL + 2-Aminobut-2-enoate  (cytosol)
   Genes: NC_009089_1_1890 or NC_009089_1_3710
   KEGG R08635; MetaNetX MNXR112155

4. 2-Aminobut-2-enoate aminohydrolase (spontaneous) (rxn14167_c0), EC 4.4.1.11
   H2O + 2-Aminobut-2-enoate => NH3 + 2-Oxobutyrate  (cytosol)
   Genes: NC_009089_1_1890 or NC_009089_1_2790 or NC_009089_1_2828 or NC_009089_1_3141 or NC_009089_1_3353 or NC_009089_1_3569 or NC_009089_1_3710
   KEGG R08637; MetaNetX MNXR112157

5. 2-iminopropanoate deaminase (rxn44493_c0), EC 3.5.99.10
   H2O + 2-iminiopropanoate => Pyruvate + NH3  (cytosol)